seleno-amino acid detoxification and volatilization III in an organism or community that the file does not name
Subsystem of Mada106 (Talon-Jost/SynCom), a genome-scale metabolic model of an organism or community that the file does not name. It holds 4 reactions and 6 genes.

- H2O + L-Methionine → NH3 + MTTL + 2-Oxobutyrate in the cytosol. L-methionine methanethiol-lyase (deaminating;2-oxobutanoate-forming) (EC 4.4.1.11), encoded by gnl_DSMZ_unitig_0_quiver_consensus_1153032_1154318 or gnl_DSMZ_unitig_0_quiver_consensus_1877812_1876727 or gnl_DSMZ_unitig_0_quiver_consensus_2509811_2508684.
- H2O + Selenomethionine ⇌ NH3 + 2-Oxobutyrate + Methaneselenol in the cytosol. Selenomethionine methanethiol-lyase (deaminating) (EC 4.4.1.1, 4.2.1.15), encoded by gnl_DSMZ_unitig_0_quiver_consensus_1153032_1154318 or gnl_DSMZ_unitig_0_quiver_consensus_1877737_1876727 or gnl_DSMZ_unitig_0_quiver_consensus_2509802_2508678 or gnl_DSMZ_unitig_0_quiver_consensus_958931_957933.
- L-Methionine ⇌ MTTL + 2-Aminobut-2-enoate in the cytosol. L-methionine methanethiol-lyase (EC 4.4.1.11), encoded by gnl_DSMZ_unitig_0_quiver_consensus_1153032_1154318 or gnl_DSMZ_unitig_0_quiver_consensus_1877812_1876727 or gnl_DSMZ_unitig_0_quiver_consensus_2509811_2508684.
- H2O + 2-Aminobut-2-enoate → NH3 + 2-Oxobutyrate in the cytosol. 2-Aminobut-2-enoate aminohydrolase (spontaneous) (EC 4.4.1.1, 4.2.1.15), encoded by gnl_DSMZ_unitig_0_quiver_consensus_1153032_1154318 or gnl_DSMZ_unitig_0_quiver_consensus_1877737_1876727 or gnl_DSMZ_unitig_0_quiver_consensus_2509802_2508678 or gnl_DSMZ_unitig_0_quiver_consensus_958931_957933.

Genes: gnl_DSMZ_unitig_0_quiver_consensus_1153032_1154318, gnl_DSMZ_unitig_0_quiver_consensus_1877812_1876727, gnl_DSMZ_unitig_0_quiver_consensus_2509811_2508684, gnl_DSMZ_unitig_0_quiver_consensus_1877737_1876727, gnl_DSMZ_unitig_0_quiver_consensus_2509802_2508678, gnl_DSMZ_unitig_0_quiver_consensus_958931_957933